One subsystem of filtered-Reactions.tbl (DriesClose/Validation-PaRMMoSaHN), a genome-scale metabolic model of an organism or community that the file does not name: 26 reactions and 8 genes.

- CoA + 3-Oxoadipyl-CoA -> Acetyl-CoA + Succinyl-CoA in the cytosol. Succinyl-CoA:acetyl-CoA C-acyltransferase (EC 2.3.1.9, 2.3.1.16), encoded by HFBJIN_02335 or HFBJIN_18645.
- Acetyl-CoA + Propionyl-CoA <-> CoA + 2-Methylacetoacetyl-CoA in the cytosol. acetyl-CoA:propanoyl-CoA 2-C-acetyltransferase (EC 2.3.1.9, 2.3.1.16), encoded by HFBJIN_02335 or HFBJIN_18645.
- Acetyl-CoA + Butyryl-CoA <-> CoA + 3-Oxohexanoyl-CoA in the cytosol. butanoyl-CoA:acetyl-CoA C-butanoyltransferase (EC 2.3.1.9, 2.3.1.16), encoded by HFBJIN_02335 or HFBJIN_18645.
- Acetyl-CoA + Octanoyl-CoA <-> CoA + 3-Oxodecanoyl-CoA in the cytosol. Octanoyl-CoA:acetyl-CoA C-acyltransferase (EC 2.3.1.9, 2.3.1.16), encoded by HFBJIN_02335 or HFBJIN_18645.
- Acetyl-CoA + Myristoyl-CoA <-> CoA + 3-Oxopalmitoyl-CoA in the cytosol. myristoyl-CoA:acetylCoA C-myristoyltransferase (EC 2.3.1.9, 2.3.1.16), encoded by HFBJIN_02335 or HFBJIN_18645.
- Acetyl-CoA + Decanoyl-CoA <-> CoA + 3-Oxododecanoyl-CoA in the cytosol. Decanoyl-CoA:acetyl-CoA C-acyltransferase (EC 2.3.1.9, 2.3.1.16), encoded by HFBJIN_02335 or HFBJIN_18645.
- Acetyl-CoA + Hexanoyl-CoA <-> CoA + 3-Oxooctanoyl-CoA in the cytosol. Hexanoyl-CoA:acetyl-CoA C-acyltransferase (EC 2.3.1.9, 2.3.1.16), encoded by HFBJIN_02335 or HFBJIN_18645.
- CoA + Benzoyl acetyl-CoA <-> H+ + Acetyl-CoA + Benzoyl-CoA in the cytosol. rxn03796 (EC 2.3.1.9, 2.3.1.16), encoded by HFBJIN_02335 or HFBJIN_18645.
- Acetyl-CoA + Acyl-CoA <-> CoA + 3-Oxoacyl-CoA in the cytosol. Acyl-CoA:acetyl-CoA C-acyltransferase (EC 2.3.1.9, 2.3.1.16), encoded by HFBJIN_02335 or HFBJIN_18645.
- Acetyl-CoA + Lauroyl-CoA <-> CoA + 3-Oxotetradecanoyl-CoA in the cytosol. Lauroyl-CoA:acetyl-CoA C-acyltransferase (EC 2.3.1.9, 2.3.1.16), encoded by HFBJIN_02335 or HFBJIN_18645.
- Acetyl-CoA + OPC6-CoA <-> CoA + 3-Oxo-OPC8-CoA in the cytosol. rxn07681 (EC 2.3.1.9, 2.3.1.16), encoded by HFBJIN_02335 or HFBJIN_18645.
- Acetyl-CoA + OPC4-CoA <-> CoA + 3-Oxo-OPC6-CoA in the cytosol. rxn07685 (EC 2.3.1.9, 2.3.1.16), encoded by HFBJIN_02335 or HFBJIN_18645.
- Acetyl-CoA + (+)-7-Isojasmonic acid CoA <-> CoA + 3-Oxo-OPC4-CoA in the cytosol. rxn07689 (EC 2.3.1.9, 2.3.1.16), encoded by HFBJIN_02335 or HFBJIN_18645.
- Acetyl-CoA + (4Z,7Z,10Z,13Z,16Z,19Z)-Docosahexaenoyl-CoA <-> CoA + (6Z,9Z,12Z,15Z,18Z,21Z)-3-Oxotetracosahexa-6,9,12,15,18,21-enoyl-CoA in the cytosol. rxn07727 (EC 2.3.1.9, 2.3.1.16), encoded by HFBJIN_02335 or HFBJIN_18645.
- Acetyl-CoA + (4Z,7Z,10Z,13Z,16Z)-Docosapentaenoyl-CoA <-> CoA + (6Z,9Z,12Z,15Z,18Z)-3-Oxotetracosapenta-6,9,12,15,18-enoyl-CoA in the cytosol. rxn07743 (EC 2.3.1.9, 2.3.1.16), encoded by HFBJIN_02335 or HFBJIN_18645.
- CoA + 7-Methyl-3-oxo-6-octenoyl-CoA <-> Acetyl-CoA + 5-Methylhex-4-enoyl-CoA in the cytosol. 7-methyl-3-oxo-6-octenoyl-CoA:acetyl-CoA C-acyltransferase (EC 2.3.1.9, 2.3.1.16), encoded by HFBJIN_02335 or HFBJIN_18645.
- CoA + 5-Methyl-3-oxo-4-hexenoyl-CoA <-> H+ + Acetyl-CoA + Dimethylacryloyl-CoA in the cytosol. 3-methylcrotonyl-CoA:acetyl-CoA C-acyltransferase (EC 2.3.1.9, 2.3.1.16), encoded by HFBJIN_02335 or HFBJIN_18645.
- 2-Oxoglutarate + L-Leucine <-> L-Glutamate + 4MOP in the cytosol. L-Leucine:2-oxoglutarate aminotransferase (EC 2.6.1.42), encoded by HFBJIN_05660.
- 2-Oxoglutarate + L-Valine <-> L-Glutamate + 3-Methyl-2-oxobutanoate in the cytosol. L-Valine:2-oxoglutarate aminotransferase (EC 2.6.1.42), encoded by HFBJIN_05660.
- 2-Oxoglutarate + L-Isoleucine <-> L-Glutamate + 3MOP in the cytosol. L-Isoleucine:2-oxoglutarate aminotransferase (EC 2.6.1.42), encoded by HFBJIN_05660.
- NAD + CoA + 3MOP -> CO2 + NADH + 2-Methylbutyryl-CoA in the cytosol. (S)-3-methyl-2-oxopentanoate:NAD+ 2-oxidoreductase (CoA-methylbutanoylating) (EC 1.2.1.25), no gene assigned.
- NAD + CoA + 3-Methyl-2-oxobutanoate -> CO2 + NADH + Isobutyryl-CoA in the cytosol. 3-methyl-2-oxobutanoate:NAD+ oxidoreductase (CoA-mehtylpropanoylating) (EC 1.2.1.25), no gene assigned.
- NAD + CoA + 4MOP -> CO2 + NADH + Isovaleryl-CoA in the cytosol. 4-methyl-2-oxopentanoate:NAD+ oxidoreductase (CoA-mehtylpropanoylating) (EC 1.2.1.25), no gene assigned.
- H+ + NADH + Tiglyl-CoA -> NAD + 2-Methylbutyryl-CoA in the cytosol. 2-methyl-branched-chain-acyl-CoA:NAD+ 2-oxidoreductase (EC 1.3.8.5, 1.3.1.52), encoded by HFBJIN_01725 or HFBJIN_10560 or HFBJIN_14920 or HFBJIN_23090 or HFBJIN_26130.
- CoA + 3alpha,7alpha-Dihydroxy-5beta-24-oxocholestanoyl-CoA -> Propionyl-CoA + Chenodeoxyglycocholoyl-CoA in the cytosol. acetyl-CoA C-acyltransferase, putative / 3-ketoacyl-CoA thiolase, putative (EC 2.3.1.9, 2.3.1.16), encoded by HFBJIN_02335 or HFBJIN_18645.
- CoA + 3-Oxostearoyl-CoA -> H+ + Acetyl-CoA + Palmitoyl-CoA in the cytosol. 3-ketoacyl-CoA thiolase (EC 2.3.1.9, 2.3.1.16), encoded by HFBJIN_02335 or HFBJIN_18645.

Subsystem: L-isoleucine degradation I